One subsystem of GCF_000008765.1-checkpoint (canc1993/cheshire-gapfilling), a genome-scale metabolic model of an organism or community that the file does not name: 123 reactions and 16 genes.
The model file names no subsystems; reactions are grouped by the subsystem or pathway that their identifiers have in BiGG, VMH, KEGG or MetaCyc, so a group may be only a fragment of its pathway.

- Dodecanoyl-ACP (n-C12:0ACP) + H+ + Phosphate => Acyl carrier protein + Dodecanoly-phosphate (n-C12:0) in the cytosol. Acyl-(acyl carrier protein):phosphate acyltransferase (C12:0), encoded by G_NP_348372_1 or NP_348373.1 or (G_NP_348372_1 and NP_348373.1).
- Dodecanoly-phosphate (n-C12:0) + Glycerol 3-phosphate => 1-dodecanoyl-sn-glycerol 3-phosphate + H+ + Phosphate in the cytosol. Acyl-phosphate:glycerol-3-phosphate acyltransferase (C12:0), encoded by NP_349114.1.
- 1-dodecanoyl-sn-glycerol 3-phosphate + Dodecanoyl-ACP (n-C12:0ACP) => Acyl carrier protein + 1,2-didodecanoyl-sn-glycerol 3-phosphate in the cytosol. 1-tetradecanoyl-sn-glycerol 3-phosphate O-acyltransferase (n-C12:0) (EC 2.3.1.51), encoded by G_NP_347325_1 or NP_347601.1.
- CTP + H+ + 1,2-didodecanoyl-sn-glycerol 3-phosphate => CDP-1,2-didodecanoylglycerol + Diphosphate in the cytosol. CDP-diacylglycerol synthetase (n-C12:0) (EC 2.7.7.41), encoded by NP_348429.1.
- CDP-1,2-didodecanoylglycerol + Glycerol 3-phosphate => CMP + H+ + Phosphatidylglycerophosphate (didodecanoyl, n-C12:0) in the cytosol. Phosphatidylglycerol synthase (n-C12:0) (EC 2.7.8.5), encoded by G_NP_348439_1 or NP_350179.1.
- CDP-1,2-didodecanoylglycerol + L-Serine => CMP + H+ + Phosphatidylserine (didodecanoyl, n-C12:0) in the cytosol. Phosphatidylserine syntase (n-C12:0) (EC 2.7.8.8), encoded by NP_347313.1.
- H+ + Phosphatidylserine (didodecanoyl, n-C12:0) => CO2 + Phosphatidylethanolamine (didodecanoyl, n-C12:0) in the cytosol. Phosphatidylserine decarboxylase (n-C12:0) (EC 4.1.1.65), encoded by NP_346678.1.
- H+ + Myristoyl-ACP (n-C14:0ACP) + Phosphate => Acyl carrier protein + Tetradecanoyl-phosphate (n-C14:0) in the cytosol. Acyl-(acyl carrier protein):phosphate acyltransferase (C14:0), encoded by G_NP_348372_1 or NP_348373.1 or (G_NP_348372_1 and NP_348373.1).
- Glycerol 3-phosphate + Tetradecanoyl-phosphate (n-C14:0) => 1-tetradecanoyl-sn-glycerol 3-phosphate + H+ + Phosphate in the cytosol. Acyl-phosphate:glycerol-3-phosphate acyltransferase (C14:0), encoded by NP_349114.1.
- 1-tetradecanoyl-sn-glycerol 3-phosphate + Myristoyl-ACP (n-C14:0ACP) => Acyl carrier protein + 1,2-ditetradecanoyl-sn-glycerol 3-phosphate in the cytosol. 1-tetradecanoyl-sn-glycerol 3-phosphate O-acyltransferase (n-C14:0) (EC 2.3.1.51), encoded by G_NP_347325_1 or NP_347601.1.
- CTP + H+ + 1,2-ditetradecanoyl-sn-glycerol 3-phosphate => CDP-1,2-ditetradecanoylglycerol + Diphosphate in the cytosol. CDP-diacylglycerol synthetase (n-C14:0) (EC 2.7.7.41), encoded by NP_348429.1.
- CDP-1,2-ditetradecanoylglycerol + Glycerol 3-phosphate => CMP + H+ + Phosphatidylglycerophosphate (ditetradecanoyl, n-C14:0) in the cytosol. Phosphatidylglycerol synthase (n-C14:0), encoded by G_NP_348439_1 or NP_350179.1.
- CDP-1,2-ditetradecanoylglycerol + L-Serine => CMP + H+ + Phosphatidylserine (ditetradecanoyl, n-C14:0) in the cytosol. Phosphatidylserine syntase (n-C14:0), encoded by NP_347313.1.
- H+ + Phosphatidylserine (ditetradecanoyl, n-C14:0) => CO2 + Phosphatidylethanolamine (ditetradecanoyl, n-C14:0) in the cytosol. Phosphatidylserine decarboxylase (n-C14:0), encoded by NP_346678.1.
- H+ + Phosphate + Cis-tetradec-7-enoyl-[acyl-carrier protein] (n-C14:1) => Acyl carrier protein + Tetradecanoyl-phosphate (n-C14:1) in the cytosol. Acyl-(acyl carrier protein):phosphate acyltransferase (C14:1), encoded by G_NP_348372_1 or NP_348373.1 or (G_NP_348372_1 and NP_348373.1).
- Glycerol 3-phosphate + Tetradecanoyl-phosphate (n-C14:1) => 1-tetradec-7-enoyl-sn-glycerol 3-phosphate + H+ + Phosphate in the cytosol. Acyl-phosphate:glycerol-3-phosphate acyltransferase (C14:1), encoded by NP_349114.1.
- 1-tetradec-7-enoyl-sn-glycerol 3-phosphate + Cis-tetradec-7-enoyl-[acyl-carrier protein] (n-C14:1) => Acyl carrier protein + 1,2-ditetradec-7-enoyl-sn-glycerol 3-phosphate in the cytosol. 1-tetradec-7-enoyl-sn-glycerol 3-phosphate O-acyltransferase (n-C14:1) (EC 2.3.1.51), no gene assigned.
- CTP + H+ + 1,2-ditetradec-7-enoyl-sn-glycerol 3-phosphate => CDP-1,2-ditetradec-7-enoylglycerol + Diphosphate in the cytosol. CDP-diacylglycerol synthetase (n-C14:1) (EC 2.7.7.41), no gene assigned.
- CDP-1,2-ditetradec-7-enoylglycerol + Glycerol 3-phosphate => CMP + H+ + Phosphatidylglycerophosphate (ditetradec-7-enoyl, n-C14:1) in the cytosol. Phosphatidylglycerol synthase (n-C14:1), encoded by G_NP_348439_1 or NP_350179.1.
- CDP-1,2-ditetradec-7-enoylglycerol + L-Serine => CMP + H+ + Phosphatidylserine (ditetradec-7-enoyl, n-C14:1) in the cytosol. Phosphatidylserine syntase (n-C14:1), encoded by NP_347313.1.
- H+ + Phosphatidylserine (ditetradec-7-enoyl, n-C14:1) => CO2 + Phosphatidylethanolamine (ditetradec-7-enoyl, n-C14:1) in the cytosol. Phosphatidylserine decarboxylase (n-C14:1), no gene assigned.
- H+ + Palmitoyl-ACP (n-C16:0ACP) + Phosphate => Acyl carrier protein + Hexadecanoyl-phosphate (n-C16:0) in the cytosol. Acyl-(acyl carrier protein):phosphate acyltransferase (C16:0), encoded by G_NP_348372_1 or NP_348373.1 or (G_NP_348372_1 and NP_348373.1).
- Glycerol 3-phosphate + Hexadecanoyl-phosphate (n-C16:0) => 1-hexadecanoyl-sn-glycerol 3-phosphate + H+ + Phosphate in the cytosol. Acyl-phosphate:glycerol-3-phosphate acyltransferase (C16:0), encoded by NP_349114.1.
- 1-hexadecanoyl-sn-glycerol 3-phosphate + Palmitoyl-ACP (n-C16:0ACP) => Acyl carrier protein + 1,2-dihexadecanoyl-sn-glycerol 3-phosphate in the cytosol. 1-hexadecanoyl-sn-glycerol 3-phosphate O-acyltransferase (n-C16:0) (EC 2.3.1.51), encoded by G_NP_347325_1 or NP_347601.1.
- CTP + H+ + 1,2-dihexadecanoyl-sn-glycerol 3-phosphate => CDP-1,2-dihexadecanoylglycerol + Diphosphate in the cytosol. CDP-diacylglycerol synthetase (n-C16:0) (EC 2.7.7.41), encoded by NP_348429.1.
- CDP-1,2-dihexadecanoylglycerol + Glycerol 3-phosphate => CMP + H+ + Phosphatidylglycerophosphate (dihexadecanoyl, n-C16:0) in the cytosol. Phosphatidylglycerol synthase (n-C16:0) (EC 2.7.8.5), encoded by G_NP_348439_1 or NP_350179.1.
- CDP-1,2-dihexadecanoylglycerol + L-Serine => CMP + H+ + Phosphatidylserine (dihexadecanoyl, n-C16:0) in the cytosol. Phosphatidylserine syntase (n-C16:0) (EC 2.7.8.8), encoded by NP_347313.1.
- H+ + Phosphatidylserine (dihexadecanoyl, n-C16:0) => CO2 + Phosphatidylethanolamine (dihexadecanoyl, n-C16:0) in the cytosol. Phosphatidylserine decarboxylase (n-C16:0) (EC 4.1.1.65), encoded by NP_346678.1.
- H+ + Cis-hexadec-9-enoyl-[acyl-carrier protein] (n-C16:1) + Phosphate => Acyl carrier protein + Hexadecanoyl-phosphate (n-C16:1) in the cytosol. Acyl-(acyl carrier protein):phosphate acyltransferase (C16:1), encoded by G_NP_348372_1 or NP_348373.1 or (G_NP_348372_1 and NP_348373.1).
- Glycerol 3-phosphate + Hexadecanoyl-phosphate (n-C16:1) => 1-hexadec-9-enoyl-sn-glycerol 3-phosphate + H+ + Phosphate in the cytosol. Acyl-phosphate:glycerol-3-phosphate acyltransferase (C16:1), encoded by NP_349114.1.
- 1-hexadec-9-enoyl-sn-glycerol 3-phosphate + Cis-hexadec-9-enoyl-[acyl-carrier protein] (n-C16:1) => Acyl carrier protein + 1,2-dihexadec-9-enoyl-sn-glycerol 3-phosphate in the cytosol. 1-hexadec-7-enoyl-sn-glycerol 3-phosphate O-acyltransferase (n-C16:1) (EC 2.3.1.51), encoded by G_NP_347325_1 or NP_347601.1.
- CTP + H+ + 1,2-dihexadec-9-enoyl-sn-glycerol 3-phosphate => CDP-1,2-dihexadec-9-enoylglycerol + Diphosphate in the cytosol. CDP-diacylglycerol synthetase (n-C16:1) (EC 2.7.7.41), encoded by NP_348429.1.
- CDP-1,2-dihexadec-9-enoylglycerol + Glycerol 3-phosphate => CMP + H+ + Phosphatidylglycerophosphate (dihexadec-9-enoyl, n-C16:1) in the cytosol. Phosphatidylglycerol synthase (n-C16:1) (EC 2.7.8.5), encoded by G_NP_348439_1 or NP_350179.1.
- CDP-1,2-dihexadec-9-enoylglycerol + L-Serine => CMP + H+ + Phosphatidylserine (dihexadec-9-enoyl, n-C16:1) in the cytosol. Phosphatidylserine syntase (n-C16:1) (EC 2.7.8.8), encoded by NP_347313.1.
- H+ + Phosphatidylserine (dihexadec-9-enoyl, n-C16:1) => CO2 + Phosphatidylethanolamine (dihexadec-9enoyl, n-C16:1) in the cytosol. Phosphatidylserine decarboxylase (n-C16:1) (EC 4.1.1.65), encoded by NP_346678.1.
- H+ + Octadecanoyl-ACP (n-C18:0ACP) + Phosphate => Acyl carrier protein + Octadecanoyl-phosphate (n-C18:0) in the cytosol. Acyl-(acyl carrier protein):phosphate acyltransferase (C18:0), encoded by G_NP_348372_1 or NP_348373.1 or (G_NP_348372_1 and NP_348373.1).
- Glycerol 3-phosphate + Octadecanoyl-phosphate (n-C18:0) => 1-octadecanoyl-sn-glycerol 3-phosphate + H+ + Phosphate in the cytosol. Acyl-phosphate:glycerol-3-phosphate acyltransferase (C18:0), encoded by NP_349114.1.
- 1-octadecanoyl-sn-glycerol 3-phosphate + Octadecanoyl-ACP (n-C18:0ACP) => Acyl carrier protein + 1,2-dioctadecanoyl-sn-glycerol 3-phosphate in the cytosol. 1-octadecanoyl-sn-glycerol 3-phosphate O-acyltransferase (n-C18:0) (EC 2.3.1.51), encoded by G_NP_347325_1 or NP_347601.1.
- CTP + H+ + 1,2-dioctadecanoyl-sn-glycerol 3-phosphate => CDP-1,2-dioctadecanoylglycerol + Diphosphate in the cytosol. CDP-diacylglycerol synthetase (n-C18:0) (EC 2.7.7.41), encoded by NP_348429.1.
- CDP-1,2-dioctadecanoylglycerol + Glycerol 3-phosphate => CMP + H+ + Phosphatidylglycerophosphate (dioctadecanoyl, n-C18:0) in the cytosol. Phosphatidylglycerol synthase (n-C18:0) (EC 2.7.8.5), encoded by G_NP_348439_1 or NP_350179.1.
- CDP-1,2-dioctadecanoylglycerol + L-Serine => CMP + H+ + Phosphatidylserine (dioctadecanoyl, n-C18:0) in the cytosol. Phosphatidylserine syntase (n-C18:0) (EC 2.7.8.8), encoded by NP_347313.1.
- H+ + Phosphatidylserine (dioctadecanoyl, n-C18:0) => CO2 + Phosphatidylethanolamine (dioctadecanoyl, n-C18:0) in the cytosol. Phosphatidylserine decarboxylase (n-C18:0) (EC 4.1.1.65), encoded by NP_346678.1.
- H+ + Cis-octadec-11-enoyl-[acyl-carrier protein] (n-C18:1) + Phosphate => Acyl carrier protein + Octadecanoyl-phosphate (n-C18:1) in the cytosol. Acyl-(acyl carrier protein):phosphate acyltransferase (C18:1), encoded by G_NP_348372_1 or NP_348373.1 or (G_NP_348372_1 and NP_348373.1).
- Glycerol 3-phosphate + Octadecanoyl-phosphate (n-C18:1) => 1-octadec-11-enoyl-sn-glycerol 3-phosphate + H+ + Phosphate in the cytosol. Acyl-phosphate:glycerol-3-phosphate acyltransferase (C18:1), encoded by NP_349114.1.
- 1-octadec-11-enoyl-sn-glycerol 3-phosphate + Cis-octadec-11-enoyl-[acyl-carrier protein] (n-C18:1) => Acyl carrier protein + 1,2-dioctadec-11-enoyl-sn-glycerol 3-phosphate in the cytosol. 1-octadec-7-enoyl-sn-glycerol 3-phosphate O-acyltransferase (n-C18:1) (EC 2.3.1.51), encoded by G_NP_347325_1 or NP_347601.1.
- CTP + H+ + 1,2-dioctadec-11-enoyl-sn-glycerol 3-phosphate => CDP-1,2-dioctadec-11-enoylglycerol + Diphosphate in the cytosol. CDP-diacylglycerol synthetase (n-C18:1) (EC 2.7.7.41), encoded by NP_348429.1.
- CDP-1,2-dioctadec-11-enoylglycerol + Glycerol 3-phosphate => CMP + H+ + Phosphatidylglycerophosphate (dioctadec-11-enoyl, n-C18:1) in the cytosol. Phosphatidylglycerol synthase (n-C18:1) (EC 2.7.8.5), encoded by G_NP_348439_1 or NP_350179.1.
- CDP-1,2-dioctadec-11-enoylglycerol + L-Serine => CMP + H+ + Phosphatidylserine (dioctadec-11-enoyl, n-C18:1) in the cytosol. Phosphatidylserine syntase (n-C18:1) (EC 2.7.8.8), encoded by NP_347313.1.
- H+ + Phosphatidylserine (dioctadec-11-enoyl, n-C18:1) => CO2 + Phosphatidylethanolamine (dioctadec-11-enoyl, n-C18:1) in the cytosol. Phosphatidylserine decarboxylase (n-C18:1) (EC 4.1.1.65), encoded by NP_346678.1.
- 1,2-Diacyl-sn-glycerol (didodecanoyl, n-C12:0) + ATP => ADP + H+ + 1,2-didodecanoyl-sn-glycerol 3-phosphate in the cytosol. Diacylglycerol kinase (n-C12:0), encoded by NP_347925.1.
- 1,2-Diacyl-sn-glycerol (ditetradecanoyl, n-C14:0) + ATP => ADP + H+ + 1,2-ditetradecanoyl-sn-glycerol 3-phosphate in the cytosol. Diacylglycerol kinase (n-C14:0), encoded by NP_347925.1.
- 1,2-Diacyl-sn-glycerol (ditetradec-7-enoyl, n-C14:1) + ATP => ADP + H+ + 1,2-ditetradec-7-enoyl-sn-glycerol 3-phosphate in the cytosol. Diacylglycerol kinase (n-C14:1), encoded by NP_347925.1.
- 1,2-Diacyl-sn-glycerol (dihexadecanoyl, n-C16:0) + ATP => ADP + H+ + 1,2-dihexadecanoyl-sn-glycerol 3-phosphate in the cytosol. Diacylglycerol kinase (n-C16:0) (EC 2.7.1.107), encoded by NP_347925.1.
- 1,2-Diacyl-sn-glycerol (dihexadec-9-enoyl, n-C16:1) + ATP => ADP + H+ + 1,2-dihexadec-9-enoyl-sn-glycerol 3-phosphate in the cytosol. Diacylglycerol kinase (n-C16:1), encoded by NP_347925.1.
- 1,2-Diacyl-sn-glycerol (dioctadecanoyl, n-C18:0) + ATP => ADP + H+ + 1,2-dioctadecanoyl-sn-glycerol 3-phosphate in the cytosol. Diacylglycerol kinase (n-C18:0), encoded by NP_347925.1.
- 1,2-Diacyl-sn-glycerol (dioctadec-11-enoyl, n-C18:1) + ATP => ADP + H+ + 1,2-dioctadec-11-enoyl-sn-glycerol 3-phosphate in the cytosol. Diacylglycerol kinase (n-C18:1), encoded by NP_347925.1.
- Sn-Glycero-3-phosphocholine + H2O => Choline + Glycerol 3-phosphate + H+ in the cytosol. Glycerophosphodiester phosphodiesterase (Glycerophosphocholine) (EC 3.1.4.46), encoded by NP_347070.1.
- Dodecanoyl-ACP (n-C12:0ACP) + Glycerol 3-phosphate => 1-dodecanoyl-sn-glycerol 3-phosphate + Acyl carrier protein in the cytosol. Glycerol-3-phosphate acyltransferase (C12:0) (EC 2.3.1.15), encoded by G_NP_348372_1 or NP_348373.1.
- Glycerol 3-phosphate + Myristoyl-ACP (n-C14:0ACP) => 1-tetradecanoyl-sn-glycerol 3-phosphate + Acyl carrier protein in the cytosol. Glycerol-3-phosphate acyltransferase (C14:0) (EC 2.3.1.15), encoded by G_NP_348372_1 or NP_348373.1.
- Glycerol 3-phosphate + Cis-tetradec-7-enoyl-[acyl-carrier protein] (n-C14:1) => 1-tetradec-7-enoyl-sn-glycerol 3-phosphate + Acyl carrier protein in the cytosol. Glycerol-3-phosphate acyltransferase (C14:1) (EC 2.3.1.15), encoded by NP_348373.1.
- Glycerol 3-phosphate + Palmitoyl-ACP (n-C16:0ACP) => 1-hexadecanoyl-sn-glycerol 3-phosphate + Acyl carrier protein in the cytosol. Glycerol-3-phosphate acyltransferase (C16:0) (EC 2.3.1.15), encoded by G_NP_348372_1 or NP_348373.1 or NP_349114.1.
- Glycerol 3-phosphate + Cis-hexadec-9-enoyl-[acyl-carrier protein] (n-C16:1) => 1-hexadec-9-enoyl-sn-glycerol 3-phosphate + Acyl carrier protein in the cytosol. Glycerol-3-phosphate acyltransferase (C16:1) (EC 2.3.1.15), encoded by G_NP_348372_1 or NP_348373.1 or NP_349114.1.
- Glycerol 3-phosphate + Octadecanoyl-ACP (n-C18:0ACP) => 1-octadecanoyl-sn-glycerol 3-phosphate + Acyl carrier protein in the cytosol. Glycerol-3-phosphate acyltransferase (C18:0) (EC 2.3.1.15), encoded by G_NP_348372_1 or NP_348373.1 or NP_349114.1.
- Glycerol 3-phosphate + Cis-octadec-11-enoyl-[acyl-carrier protein] (n-C18:1) => 1-octadec-11-enoyl-sn-glycerol 3-phosphate + Acyl carrier protein in the cytosol. Glycerol-3-phosphate acyltransferase (C18:1) (EC 2.3.1.15), encoded by G_NP_348372_1 or NP_348373.1 or NP_349114.1.
- Glycerol 3-phosphate + NAD+ <=> Dihydroxyacetone phosphate + H+ + NADH in the cytosol. Glycerol-3-phosphate dehydrogenase (NAD) (EC 1.1.1.94), encoded by G_NP_347951_1 or NP_348338.1.
- 2-Acyl-sn-glycero-3-phosphoethanolamine (n-C12:0) + H2O => Dodecanoate (n-C12:0) + Sn-Glycero-3-phosphoethanolamine + H+ in the cytosol. Lysophospholipase L2 (2-acylglycerophosphoethanolamine, n-C12:0), encoded by NP_348863.1.
- 2-Acyl-sn-glycero-3-phosphoethanolamine (n-C12:0) + ATP + Dodecanoate (n-C12:0) => AMP + Phosphatidylethanolamine (didodecanoyl, n-C12:0) + Diphosphate in the cytosol. 2-acyl-glycerophospho-ethanolamine acyltransferase (n-C12:0), encoded by NP_347325.1.
- 2-Acyl-sn-glycero-3-phosphoglycerol (n-C12:0) + ATP + Dodecanoate (n-C12:0) => AMP + Phosphatidylglycerol (didodecanoyl, n-C12:0) + Diphosphate in the cytosol. 2-acyl-glycerophospho-glycerol acyltransferase (n-C12:0), encoded by NP_347325.1.
- Sn-Glycero-3-phosphoethanolamine + H2O => Ethanolamine + Glycerol 3-phosphate + H+ in the cytosol. Glycerophosphodiester phosphodiesterase (Glycerophosphoethanolamine) (EC 3.1.4.46), encoded by NP_347070.1.
- 2-Acyl-sn-glycero-3-phosphoethanolamine (n-C14:0) + H2O => Sn-Glycero-3-phosphoethanolamine + H+ + Tetradecanoate (n-C14:0) in the cytosol. Lysophospholipase L2 (2-acylglycerophosphoethanolamine, n-C14:0), encoded by NP_348863.1.
- 2-Acyl-sn-glycero-3-phosphoethanolamine (n-C14:0) + ATP + Tetradecanoate (n-C14:0) => AMP + Phosphatidylethanolamine (ditetradecanoyl, n-C14:0) + Diphosphate in the cytosol. 2-acyl-glycerophospho-ethanolamine acyltransferase (n-C14:0), encoded by NP_347325.1.
- 2-Acyl-sn-glycero-3-phosphoglycerol (n-C14:0) + ATP + Tetradecanoate (n-C14:0) => AMP + Phosphatidylglycerol (ditetradecanoyl, n-C14:0) + Diphosphate in the cytosol. 2-acyl-glycerophospho-glycerol acyltransferase (n-C14:0), encoded by NP_347325.1.
- 2-Acyl-sn-glycero-3-phosphoethanolamine (n-C14:1) + H2O => Sn-Glycero-3-phosphoethanolamine + H+ + Tetradecenoate (n-C14:1) in the cytosol. Lysophospholipase L2 (2-acylglycerophosphoethanolamine, n-C14:1), encoded by NP_348863.1.
- 2-Acyl-sn-glycero-3-phosphoethanolamine (n-C14:1) + ATP + Tetradecenoate (n-C14:1) => AMP + Phosphatidylethanolamine (ditetradec-7-enoyl, n-C14:1) + Diphosphate in the cytosol. 2-acyl-glycerophospho-ethanolamine acyltransferase (n-C14:1), encoded by NP_347325.1.
- 2-Acyl-sn-glycero-3-phosphoglycerol (n-C14:1) + ATP + Tetradecenoate (n-C14:1) => AMP + Phosphatidylglycerol (ditetradec-7-enoyl, n-C14:1) + Diphosphate in the cytosol. 2-acyl-glycerophospho-glycerol acyltransferase (n-C14:1), encoded by NP_347325.1.
- 2-Acyl-sn-glycero-3-phosphoethanolamine (n-C16:0) + H2O => Sn-Glycero-3-phosphoethanolamine + H+ + Hexadecanoate (n-C16:0) in the cytosol. Lysophospholipase L2 (2-acylglycerophosphoethanolamine, n-C16:0) (EC 3.1.1.5), encoded by NP_348863.1.
- 2-Acyl-sn-glycero-3-phosphoethanolamine (n-C16:0) + ATP + Hexadecanoate (n-C16:0) => AMP + Phosphatidylethanolamine (dihexadecanoyl, n-C16:0) + Diphosphate in the cytosol. 2-acyl-glycerophospho-ethanolamine acyltransferase (n-C16:0) (EC 2.3.1.40), encoded by NP_347325.1.
- 2-Acyl-sn-glycero-3-phosphoglycerol (n-C16:0) + ATP + Hexadecanoate (n-C16:0) => AMP + Phosphatidylglycerol (dihexadecanoyl, n-C16:0) + Diphosphate in the cytosol. 2-acyl-glycerophospho-glycerol acyltransferase (n-C16:0), encoded by NP_347325.1.
- 2-Acyl-sn-glycero-3-phosphoethanolamine (n-C16:1) + H2O => Sn-Glycero-3-phosphoethanolamine + H+ + Hexadecenoate (n-C16:1) in the cytosol. Lysophospholipase L2 (2-acylglycerophosphoethanolamine, n-C16:1), encoded by NP_348863.1.
- 2-Acyl-sn-glycero-3-phosphoethanolamine (n-C16:1) + ATP + Hexadecenoate (n-C16:1) => AMP + Phosphatidylethanolamine (dihexadec-9enoyl, n-C16:1) + Diphosphate in the cytosol. 2-acyl-glycerophospho-ethanolamine acyltransferase (n-C16:1), encoded by NP_347325.1.
- 2-Acyl-sn-glycero-3-phosphoglycerol (n-C16:1) + ATP + Hexadecenoate (n-C16:1) => AMP + Phosphatidylglycerol (dihexadec-9-enoyl, n-C16:1) + Diphosphate in the cytosol. 2-acyl-glycerophospho-glycerol acyltransferase (n-C16:1), encoded by NP_347325.1.
- 2-Acyl-sn-glycero-3-phosphoethanolamine (n-C18:0) + H2O => Sn-Glycero-3-phosphoethanolamine + H+ + Octadecanoate (n-C18:0) in the cytosol. Lysophospholipase L2 (2-acylglycerophosphoethanolamine, n-C18:0) (EC 3.1.1.5), encoded by NP_348863.1.
- 2-Acyl-sn-glycero-3-phosphoethanolamine (n-C18:0) + ATP + Octadecanoate (n-C18:0) => AMP + Phosphatidylethanolamine (dioctadecanoyl, n-C18:0) + Diphosphate in the cytosol. 2-acyl-glycerophospho-ethanolamine acyltransferase (n-C18:0) (EC 2.3.1.40), encoded by NP_347325.1.
- 2-Acyl-sn-glycero-3-phosphoglycerol (n-C18:0) + ATP + Octadecanoate (n-C18:0) => AMP + Phosphatidylglycerol (dioctadecanoyl, n-C18:0) + Diphosphate in the cytosol. 2-acyl-glycerophospho-glycerol acyltransferase (n-C18:0), encoded by NP_347325.1.
- 2-Acyl-sn-glycero-3-phosphoethanolamine (n-C18:1) + H2O => Sn-Glycero-3-phosphoethanolamine + H+ + Octadecenoate (n-C18:1) in the cytosol. Lysophospholipase L2 (2-acylglycerophosphoethanolamine, n-C18:1), encoded by NP_348863.1.
- 2-Acyl-sn-glycero-3-phosphoethanolamine (n-C18:1) + ATP + Octadecenoate (n-C18:1) => AMP + Phosphatidylethanolamine (dioctadec-11-enoyl, n-C18:1) + Diphosphate in the cytosol. 2-acyl-glycerophospho-ethanolamine acyltransferase (n-C18:1), encoded by NP_347325.1.
- 2-Acyl-sn-glycero-3-phosphoglycerol (n-C18:1) + ATP + Octadecenoate (n-C18:1) => AMP + Phosphatidylglycerol (dioctadec-11-enoyl, n-C18:1) + Diphosphate in the cytosol. 2-acyl-glycerophospho-glycerol acyltransferase (n-C18:1), encoded by NP_347325.1.
- 2-Acyl-sn-glycero-3-phosphoglycerol (n-C12:0) + H2O => Dodecanoate (n-C12:0) + Glycerophosphoglycerol + H+ in the cytosol. Lysophospholipase L2 (2-acylglycerophosphoglycerol, n-C12:0), encoded by NP_348863.1.
- Glycerophosphoglycerol + H2O => Glycerol + Glycerol 3-phosphate + H+ in the cytosol. Glycerophosphodiester phosphodiesterase (Glycerophosphoglycerol) (EC 3.1.4.46), encoded by NP_347070.1.
- 2-Acyl-sn-glycero-3-phosphoglycerol (n-C14:0) + H2O => Glycerophosphoglycerol + H+ + Tetradecanoate (n-C14:0) in the cytosol. Lysophospholipase L2 (2-acylglycerophosphoglycerol, n-C14:0), encoded by NP_348863.1.
- 2-Acyl-sn-glycero-3-phosphoglycerol (n-C14:1) + H2O => Glycerophosphoglycerol + H+ + Tetradecenoate (n-C14:1) in the cytosol. Lysophospholipase L2 (2-acylglycerophosphoglycerol, n-C14:1), encoded by NP_348863.1.
- 2-Acyl-sn-glycero-3-phosphoglycerol (n-C16:0) + H2O => Glycerophosphoglycerol + H+ + Hexadecanoate (n-C16:0) in the cytosol. Lysophospholipase L2 (2-acylglycerophosphoglycerol, n-C16:0), encoded by NP_348863.1.
- 2-Acyl-sn-glycero-3-phosphoglycerol (n-C16:1) + H2O => Glycerophosphoglycerol + H+ + Hexadecenoate (n-C16:1) in the cytosol. Lysophospholipase L2 (2-acylglycerophosphoglycerol, n-C16:1), encoded by NP_348863.1.
- 2-Acyl-sn-glycero-3-phosphoglycerol (n-C18:0) + H2O => Glycerophosphoglycerol + H+ + Octadecanoate (n-C18:0) in the cytosol. Lysophospholipase L2 (2-acylglycerophosphoglycerol, n-C18:0), encoded by NP_348863.1.
- 2-Acyl-sn-glycero-3-phosphoglycerol (n-C18:1) + H2O => Glycerophosphoglycerol + H+ + Octadecenoate (n-C18:1) in the cytosol. Lysophospholipase L2 (2-acylglycerophosphoglycerol, n-C18:1), encoded by NP_348863.1.
- H2O + 1,2-didodecanoyl-sn-glycerol 3-phosphate => 1,2-Diacyl-sn-glycerol (didodecanoyl, n-C12:0) + Phosphate in the periplasm. Phosphatidate phosphatase (periplasmic, n-C12:0), no gene assigned.
- H2O + 1,2-ditetradecanoyl-sn-glycerol 3-phosphate => 1,2-Diacyl-sn-glycerol (ditetradecanoyl, n-C14:0) + Phosphate in the periplasm. Phosphatidate phosphatase (periplasmic, n-C14:0), no gene assigned.
- H2O + 1,2-ditetradec-7-enoyl-sn-glycerol 3-phosphate => 1,2-Diacyl-sn-glycerol (ditetradec-7-enoyl, n-C14:1) + Phosphate in the periplasm. Phosphatidate phosphatase (periplasmic, n-C14:1), no gene assigned.
- H2O + 1,2-dihexadecanoyl-sn-glycerol 3-phosphate => 1,2-Diacyl-sn-glycerol (dihexadecanoyl, n-C16:0) + Phosphate in the periplasm. Phosphatidate phosphatase (periplasmic, n-C16:0) (EC 3.1.3.4), no gene assigned.
- H2O + 1,2-dihexadec-9-enoyl-sn-glycerol 3-phosphate => 1,2-Diacyl-sn-glycerol (dihexadec-9-enoyl, n-C16:1) + Phosphate in the periplasm. Phosphatidate phosphatase (periplasmic, n-C16:1), no gene assigned.
- H2O + 1,2-dioctadecanoyl-sn-glycerol 3-phosphate => 1,2-Diacyl-sn-glycerol (dioctadecanoyl, n-C18:0) + Phosphate in the periplasm. Phosphatidate phosphatase (periplasmic, n-C18:0), no gene assigned.
- H2O + 1,2-dioctadec-11-enoyl-sn-glycerol 3-phosphate => 1,2-Diacyl-sn-glycerol (dioctadec-11-enoyl, n-C18:1) + Phosphate in the periplasm. Phosphatidate phosphatase (periplasmic, n-C18:1), no gene assigned.
- H2O + Phosphatidylglycerophosphate (didodecanoyl, n-C12:0) => Phosphatidylglycerol (didodecanoyl, n-C12:0) + Phosphate in the periplasm. Phosphatidylglycerol phosphate phosphatase (periplasm, n-C14:0) (EC 3.1.3.27), no gene assigned.
- H2O + Phosphatidylglycerol (didodecanoyl, n-C12:0) => 2-Acyl-sn-glycero-3-phosphoglycerol (n-C12:0) + Dodecanoate (n-C12:0) + H+ in the periplasm. Phospholipase A1 (phosphatidylglycerol, n-C12:0) (periplasm), no gene assigned.
- H2O + Phosphatidylglycerophosphate (ditetradecanoyl, n-C14:0) => Phosphatidylglycerol (ditetradecanoyl, n-C14:0) + Phosphate in the periplasm. Phosphatidylglycerol phosphate phosphatase (periplasm, n-C14:0), no gene assigned.
- H2O + Phosphatidylglycerol (ditetradecanoyl, n-C14:0) => 2-Acyl-sn-glycero-3-phosphoglycerol (n-C14:0) + H+ + Tetradecanoate (n-C14:0) in the periplasm. Phospholipase A1 (phosphatidylglycerol, n-C14:0) (periplasm), no gene assigned.
- H2O + Phosphatidylglycerophosphate (ditetradec-7-enoyl, n-C14:1) => Phosphatidylglycerol (ditetradec-7-enoyl, n-C14:1) + Phosphate in the periplasm. Phosphatidylglycerol phosphate phosphatase (periplasm, n-C14:1), no gene assigned.
- H2O + Phosphatidylglycerol (ditetradec-7-enoyl, n-C14:1) => 2-Acyl-sn-glycero-3-phosphoglycerol (n-C14:1) + H+ + Tetradecenoate (n-C14:1) in the periplasm. Phospholipase A1 (phosphatidylglycerol, n-C14:1) (periplasm), no gene assigned.
- H2O + Phosphatidylglycerophosphate (dihexadecanoyl, n-C16:0) => Phosphatidylglycerol (dihexadecanoyl, n-C16:0) + Phosphate in the periplasm. Phosphatidylglycerol phosphate phosphatase (periplasm, n-C16:0) (EC 3.1.3.27), no gene assigned.
- H2O + Phosphatidylglycerol (dihexadecanoyl, n-C16:0) => 2-Acyl-sn-glycero-3-phosphoglycerol (n-C16:0) + H+ + Hexadecanoate (n-C16:0) in the periplasm. Phospholipase A1 (phosphatidylglycerol, n-C16:0) (periplasm), no gene assigned.
- H2O + Phosphatidylglycerophosphate (dihexadec-9-enoyl, n-C16:1) => Phosphatidylglycerol (dihexadec-9-enoyl, n-C16:1) + Phosphate in the periplasm. Phosphatidylglycerol phosphate phosphatase (periplasm, n-C16:1) (EC 3.1.3.27), no gene assigned.
- H2O + Phosphatidylglycerol (dihexadec-9-enoyl, n-C16:1) => 2-Acyl-sn-glycero-3-phosphoglycerol (n-C16:1) + H+ + Hexadecenoate (n-C16:1) in the periplasm. Phospholipase A1 (phosphatidylglycerol, n-C16:1) (periplasm), no gene assigned.
- H2O + Phosphatidylglycerophosphate (dioctadecanoyl, n-C18:0) => Phosphatidylglycerol (dioctadecanoyl, n-C18:0) + Phosphate in the periplasm. Phosphatidylglycerol phosphate phosphatase (periplasm, n-C18:0) (EC 3.1.3.27), no gene assigned.
- H2O + Phosphatidylglycerol (dioctadecanoyl, n-C18:0) => 2-Acyl-sn-glycero-3-phosphoglycerol (n-C18:0) + H+ + Octadecanoate (n-C18:0) in the periplasm. Phospholipase A1 (phosphatidylglycerol, n-C18:0) (periplasm), no gene assigned.
- H2O + Phosphatidylglycerophosphate (dioctadec-11-enoyl, n-C18:1) => Phosphatidylglycerol (dioctadec-11-enoyl, n-C18:1) + Phosphate in the periplasm. Phosphatidylglycerol phosphate phosphatase (periplasm, n-C18:1) (EC 3.1.3.27), no gene assigned.
- H2O + Phosphatidylglycerol (dioctadec-11-enoyl, n-C18:1) => 2-Acyl-sn-glycero-3-phosphoglycerol (n-C18:1) + H+ + Octadecenoate (n-C18:1) in the periplasm. Phospholipase A1 (phosphatidylglycerol, n-C18:1) (periplasm), no gene assigned.
- H2O + Phosphatidylethanolamine (didodecanoyl, n-C12:0) => 2-Acyl-sn-glycero-3-phosphoethanolamine (n-C12:0) + Dodecanoate (n-C12:0) + H+ in the periplasm. Phospholipase A1 (phosphatidylethanolamine, n-C12:0) (periplasm), no gene assigned.
- H2O + Phosphatidylethanolamine (ditetradecanoyl, n-C14:0) => 2-Acyl-sn-glycero-3-phosphoethanolamine (n-C14:0) + H+ + Tetradecanoate (n-C14:0) in the periplasm. Phospholipase A1 (phosphatidylethanolamine, n-C14:0) (periplasm), no gene assigned.
- H2O + Phosphatidylethanolamine (ditetradec-7-enoyl, n-C14:1) => 2-Acyl-sn-glycero-3-phosphoethanolamine (n-C14:1) + H+ + Tetradecenoate (n-C14:1) in the periplasm. Phospholipase A1 (phosphatidylethanolamine, n-C14:1) (periplasm), no gene assigned.
- H2O + Phosphatidylethanolamine (dihexadecanoyl, n-C16:0) => 2-Acyl-sn-glycero-3-phosphoethanolamine (n-C16:0) + H+ + Hexadecanoate (n-C16:0) in the periplasm. Phospholipase A1 (phosphatidylethanolamine, n-C16:0) (periplasm) (EC 3.1.1.32), no gene assigned.
- H2O + Phosphatidylethanolamine (dihexadec-9enoyl, n-C16:1) => 2-Acyl-sn-glycero-3-phosphoethanolamine (n-C16:1) + H+ + Hexadecenoate (n-C16:1) in the periplasm. Phospholipase A1 (phosphatidylethanolamine, n-C16:1) (periplasm), no gene assigned.
- H2O + Phosphatidylethanolamine (dioctadecanoyl, n-C18:0) => 2-Acyl-sn-glycero-3-phosphoethanolamine (n-C18:0) + H+ + Octadecanoate (n-C18:0) in the periplasm. Phospholipase A1 (phosphatidylethanolamine, n-C18:0) (periplasm) (EC 3.1.1.32), no gene assigned.
- H2O + Phosphatidylethanolamine (dioctadec-11-enoyl, n-C18:1) => 2-Acyl-sn-glycero-3-phosphoethanolamine (n-C18:1) + H+ + Octadecenoate (n-C18:1) in the periplasm. Phospholipase A1 (phosphatidylethanolamine, n-C18:1) (periplasm), no gene assigned.

Genes: NP_347325.1, G_NP_348372_1, NP_348373.1, G_NP_347325_1, NP_347601.1, NP_349114.1, NP_347925.1, NP_348429.1, G_NP_347951_1, NP_348338.1, NP_347070.1, NP_348863.1, G_NP_348439_1, NP_350179.1, NP_346678.1, NP_347313.1

Subsystem: Glycerophospholipid metabolism